modelKMX_Amylase (edkerk/pcSecYeastSpecies): Transport (part 3 of 102)
Organism: an organism or community that the file does not name
21476 reactions and 269 genes.
The model file names no subsystems; reactions are grouped by the subsystem or pathway that their identifiers have in BiGG, VMH, KEGG or MetaCyc, so a group may be only a fragment of its pathway.

- 3 H2O[endoplasmic reticulum] + KLMA_10350_G1M9 [endoplasmic reticulum] => 3 D-glucose[endoplasmic reticulum] + KLMA_10350_M9 [endoplasmic reticulum]. KLMA_10350_ERNG_FLIII_NG_Rot2p_complex ER Glycan trimming III, no gene assigned.
- 3 H2O[endoplasmic reticulum] + KLMA_10350_M9 [endoplasmic reticulum] => 3 D-mannose [endoplasmic reticulum] + KLMA_10350_M8 [endoplasmic reticulum]. KLMA_10350_ERNG_FLIV_NG_Mns1p_complex ER demanosylation I, no gene assigned.
- H2O[endoplasmic reticulum] + GTP [endoplasmic reticulum] + KLMA_10350_M8 [endoplasmic reticulum] => H+[endoplasmic reticulum] + GDP [endoplasmic reticulum] + phosphate [endoplasmic reticulum] + KLMA_10350_M8_COP_coated [endoplasmic reticulum]. KLMA_10350_M8_s_COPII_normal_ERGL1A_sec_Sec12p_Sar1p_Sec23p_Sec24p_Erv29p_Bet1p_Bos1p_complex Pre budding complex forming for soluble proteins, no gene assigned.
- KLMA_10350_M8_COP_coated [endoplasmic reticulum] => KLMA 10350 M8 COP coated [cytoplasm]. KLMA_10350_M8_COPII_common_ERGLA_Sec12p_Sar1p_Sec23p_Sec24p_Erv29p COPII formation, no gene assigned.
- H2O [cytoplasm] + GTP [cytoplasm] + KLMA 10350 M8 COP coated [cytoplasm] => H+ [cytoplasm] + phosphate [cytoplasm] + GDP [cytoplasm] + KLMA 10350 M8[Golgi] [Golgi]. KLMA_10350_M8_COPII_common_ERGLA_Ypt1p_Uso1p_bug1p_Bet3p_Bet5p_Trs20p_Trs23p_Trs31p_Trs33p COPII fusion, no gene assigned.
- 11 H2O[endoplasmic reticulum] + 11 ATP [endoplasmic reticulum] + KLMA_10350_M9 [endoplasmic reticulum] => 11 H+[endoplasmic reticulum] + 11 phosphate [endoplasmic reticulum] + 11 ADP [endoplasmic reticulum] + KLMA_10350_M9_misf [endoplasmic reticulum]. KLMA 10350 M9 ERAD misfold sec Kar2p complex, no gene assigned.
- 2 Glucose(3)Mannose(9)GlucoseNAc(2)-PP-dolichol [endoplasmic reticulum] + KLMA_10370_OG_M1 [endoplasmic reticulum] => 2 dolichyl phosphate[endoplasmic reticulum] + KLMA_10370_OG_M1_G3M9 [endoplasmic reticulum]. KLMA_10370_OG_M1_ERNG_NG_OSTC_complex ER N-glycosylation, no gene assigned.
- 2 H2O[endoplasmic reticulum] + KLMA_10370_OG_M1_G3M9 [endoplasmic reticulum] => 2 D-glucose[endoplasmic reticulum] + KLMA_10370_OG_M1_G2M9 [endoplasmic reticulum]. KLMA_10370_OG_M1_ERNG_FLI_NG_Cwh41p_complex ER Glycan trimming I, no gene assigned.
- 2 H2O[endoplasmic reticulum] + KLMA_10370_OG_M1_G2M9 [endoplasmic reticulum] => 2 D-glucose[endoplasmic reticulum] + KLMA_10370_OG_M1_G1M9 [endoplasmic reticulum]. KLMA_10370_OG_M1_ERNG_FLII_NG_Rot2p_complex ER Glycan trimming II, no gene assigned.
- 2 H2O[endoplasmic reticulum] + KLMA_10370_OG_M1_G1M9 [endoplasmic reticulum] => 2 D-glucose[endoplasmic reticulum] + KLMA_10370_OG_M1_M9 [endoplasmic reticulum]. KLMA_10370_OG_M1_ERNG_FLIII_NG_Rot2p_complex ER Glycan trimming III, no gene assigned.
- 2 H2O[endoplasmic reticulum] + KLMA_10370_OG_M1_M9 [endoplasmic reticulum] => 2 D-mannose [endoplasmic reticulum] + KLMA_10370_OG_M1_M8 [endoplasmic reticulum]. KLMA_10370_OG_M1_ERNG_FLIV_NG_Mns1p_complex ER demanosylation I, no gene assigned.
- H2O[endoplasmic reticulum] + GTP [endoplasmic reticulum] + KLMA_10370_OG_M1_M8 [endoplasmic reticulum] => H+[endoplasmic reticulum] + GDP [endoplasmic reticulum] + phosphate [endoplasmic reticulum] + KLMA_10370_OG_M1_M8_COP_coated [endoplasmic reticulum]. KLMA_10370_OG_M1_M8_COPII_TransM_ERGL1B_sec_Sec12p_Sar1p_Sec23p_Sec24p_Bet1p_Bos1p_complex Pre budding complex forming for soluble proteins, no gene assigned.
- KLMA_10370_OG_M1_M8_COP_coated [endoplasmic reticulum] => KLMA 10370 OG M1 M8 COP coated [cytoplasm]. KLMA_10370_OG_M1_M8_COPII_common_ERGLA_Sec12p_Sar1p_Sec23p_Sec24p_Erv29p COPII formation, no gene assigned.
- H2O [cytoplasm] + GTP [cytoplasm] + KLMA 10370 OG M1 M8 COP coated [cytoplasm] => H+ [cytoplasm] + phosphate [cytoplasm] + GDP [cytoplasm] + KLMA 10370 OG M1 M8[Golgi] [Golgi]. KLMA_10370_OG_M1_M8_COPII_common_ERGLA_Ypt1p_Uso1p_bug1p_Bet3p_Bet5p_Trs20p_Trs23p_Trs31p_Trs33p COPII fusion, no gene assigned.
- 11 H2O[endoplasmic reticulum] + 11 ATP [endoplasmic reticulum] + KLMA_10370_OG_M1_M9 [endoplasmic reticulum] => 11 H+[endoplasmic reticulum] + 11 phosphate [endoplasmic reticulum] + 11 ADP [endoplasmic reticulum] + KLMA_10370_OG_M1_M9_misf [endoplasmic reticulum]. KLMA 10370 OG M1 M9 ERAD misfold sec Kar2p complex, no gene assigned.
- 3 Glucose(3)Mannose(9)GlucoseNAc(2)-PP-dolichol [endoplasmic reticulum] + KLMA_10498 [endoplasmic reticulum] => 3 dolichyl phosphate[endoplasmic reticulum] + KLMA_10498_G3M9 [endoplasmic reticulum]. KLMA_10498_ERNG_NG_OSTC_complex ER N-glycosylation, no gene assigned.
- 3 H2O[endoplasmic reticulum] + KLMA_10498_G3M9 [endoplasmic reticulum] => 3 D-glucose[endoplasmic reticulum] + KLMA_10498_G2M9 [endoplasmic reticulum]. KLMA_10498_ERNG_FLI_NG_Cwh41p_complex ER Glycan trimming I, no gene assigned.
- 3 H2O[endoplasmic reticulum] + KLMA_10498_G2M9 [endoplasmic reticulum] => 3 D-glucose[endoplasmic reticulum] + KLMA_10498_G1M9 [endoplasmic reticulum]. KLMA_10498_ERNG_FLII_NG_Rot2p_complex ER Glycan trimming II, no gene assigned.
- 3 H2O[endoplasmic reticulum] + KLMA_10498_G1M9 [endoplasmic reticulum] => 3 D-glucose[endoplasmic reticulum] + KLMA_10498_M9 [endoplasmic reticulum]. KLMA_10498_ERNG_FLIII_NG_Rot2p_complex ER Glycan trimming III, no gene assigned.
- 3 H2O[endoplasmic reticulum] + KLMA_10498_M9 [endoplasmic reticulum] => 3 D-mannose [endoplasmic reticulum] + KLMA_10498_M8 [endoplasmic reticulum]. KLMA_10498_ERNG_FLIV_NG_Mns1p_complex ER demanosylation I, no gene assigned.
- H2O[endoplasmic reticulum] + GTP [endoplasmic reticulum] + KLMA_10498_M8 [endoplasmic reticulum] => H+[endoplasmic reticulum] + GDP [endoplasmic reticulum] + phosphate [endoplasmic reticulum] + KLMA_10498_M8_COP_coated [endoplasmic reticulum]. KLMA_10498_M8_COPII_TransM_ERGL1B_sec_Sec12p_Sar1p_Sec23p_Sec24p_Bet1p_Bos1p_complex Pre budding complex forming for soluble proteins, no gene assigned.
- KLMA_10498_M8_COP_coated [endoplasmic reticulum] => KLMA 10498 M8 COP coated [cytoplasm]. KLMA_10498_M8_COPII_common_ERGLA_Sec12p_Sar1p_Sec23p_Sec24p_Erv29p COPII formation, no gene assigned.
- H2O [cytoplasm] + GTP [cytoplasm] + KLMA 10498 M8 COP coated [cytoplasm] => H+ [cytoplasm] + phosphate [cytoplasm] + GDP [cytoplasm] + KLMA 10498 M8[Golgi] [Golgi]. KLMA_10498_M8_COPII_common_ERGLA_Ypt1p_Uso1p_bug1p_Bet3p_Bet5p_Trs20p_Trs23p_Trs31p_Trs33p COPII fusion, no gene assigned.
- 14 H2O[endoplasmic reticulum] + 14 ATP [endoplasmic reticulum] + KLMA_10498_M9 [endoplasmic reticulum] => 14 H+[endoplasmic reticulum] + 14 phosphate [endoplasmic reticulum] + 14 ADP [endoplasmic reticulum] + KLMA_10498_M9_misf [endoplasmic reticulum]. KLMA 10498 M9 ERAD misfold sec Kar2p complex, no gene assigned.
- Glucose(3)Mannose(9)GlucoseNAc(2)-PP-dolichol [endoplasmic reticulum] + KLMA_10508 [endoplasmic reticulum] => dolichyl phosphate[endoplasmic reticulum] + KLMA_10508_G3M9 [endoplasmic reticulum]. KLMA_10508_ERNG_NG_OSTC_complex ER N-glycosylation, no gene assigned.
- H2O[endoplasmic reticulum] + KLMA_10508_G3M9 [endoplasmic reticulum] => D-glucose[endoplasmic reticulum] + KLMA_10508_G2M9 [endoplasmic reticulum]. KLMA_10508_ERNG_FLI_NG_Cwh41p_complex ER Glycan trimming I, no gene assigned.
- H2O[endoplasmic reticulum] + KLMA_10508_G2M9 [endoplasmic reticulum] => D-glucose[endoplasmic reticulum] + KLMA_10508_G1M9 [endoplasmic reticulum]. KLMA_10508_ERNG_FLII_NG_Rot2p_complex ER Glycan trimming II, no gene assigned.
- H2O[endoplasmic reticulum] + KLMA_10508_G1M9 [endoplasmic reticulum] => D-glucose[endoplasmic reticulum] + KLMA_10508_M9 [endoplasmic reticulum]. KLMA_10508_ERNG_FLIII_NG_Rot2p_complex ER Glycan trimming III, no gene assigned.
- H2O[endoplasmic reticulum] + KLMA_10508_M9 [endoplasmic reticulum] => D-mannose [endoplasmic reticulum] + KLMA_10508_M8 [endoplasmic reticulum]. KLMA_10508_ERNG_FLIV_NG_Mns1p_complex ER demanosylation I, no gene assigned.
- H2O[endoplasmic reticulum] + GTP [endoplasmic reticulum] + KLMA_10508_M8 [endoplasmic reticulum] => H+[endoplasmic reticulum] + GDP [endoplasmic reticulum] + phosphate [endoplasmic reticulum] + KLMA_10508_M8_COP_coated [endoplasmic reticulum]. KLMA_10508_M8_s_COPII_normal_ERGL1A_sec_Sec12p_Sar1p_Sec23p_Sec24p_Erv29p_Bet1p_Bos1p_complex Pre budding complex forming for soluble proteins, no gene assigned.
- KLMA_10508_M8_COP_coated [endoplasmic reticulum] => KLMA 10508 M8 COP coated [cytoplasm]. KLMA_10508_M8_COPII_common_ERGLA_Sec12p_Sar1p_Sec23p_Sec24p_Erv29p COPII formation, no gene assigned.
- H2O [cytoplasm] + GTP [cytoplasm] + KLMA 10508 M8 COP coated [cytoplasm] => H+ [cytoplasm] + phosphate [cytoplasm] + GDP [cytoplasm] + KLMA 10508 M8[Golgi] [Golgi]. KLMA_10508_M8_COPII_common_ERGLA_Ypt1p_Uso1p_bug1p_Bet3p_Bet5p_Trs20p_Trs23p_Trs31p_Trs33p COPII fusion, no gene assigned.
- 15 H2O[endoplasmic reticulum] + 15 ATP [endoplasmic reticulum] + KLMA_10508_M9 [endoplasmic reticulum] => 15 H+[endoplasmic reticulum] + 15 phosphate [endoplasmic reticulum] + 15 ADP [endoplasmic reticulum] + KLMA_10508_M9_misf [endoplasmic reticulum]. KLMA 10508 M9 ERAD misfold sec Kar2p complex, no gene assigned.
- Glucose(3)Mannose(9)GlucoseNAc(2)-PP-dolichol [endoplasmic reticulum] + KLMA_10516 [endoplasmic reticulum] => dolichyl phosphate[endoplasmic reticulum] + KLMA_10516_G3M9 [endoplasmic reticulum]. KLMA_10516_ERNG_NG_OSTC_complex ER N-glycosylation, no gene assigned.
- H2O[endoplasmic reticulum] + KLMA_10516_G3M9 [endoplasmic reticulum] => D-glucose[endoplasmic reticulum] + KLMA_10516_G2M9 [endoplasmic reticulum]. KLMA_10516_ERNG_FLI_NG_Cwh41p_complex ER Glycan trimming I, no gene assigned.
- H2O[endoplasmic reticulum] + KLMA_10516_G2M9 [endoplasmic reticulum] => D-glucose[endoplasmic reticulum] + KLMA_10516_G1M9 [endoplasmic reticulum]. KLMA_10516_ERNG_FLII_NG_Rot2p_complex ER Glycan trimming II, no gene assigned.
- H2O[endoplasmic reticulum] + KLMA_10516_G1M9 [endoplasmic reticulum] => D-glucose[endoplasmic reticulum] + KLMA_10516_M9 [endoplasmic reticulum]. KLMA_10516_ERNG_FLIII_NG_Rot2p_complex ER Glycan trimming III, no gene assigned.
- H2O[endoplasmic reticulum] + KLMA_10516_M9 [endoplasmic reticulum] => D-mannose [endoplasmic reticulum] + KLMA_10516_M8 [endoplasmic reticulum]. KLMA_10516_ERNG_FLIV_NG_Mns1p_complex ER demanosylation I, no gene assigned.
- H2O[endoplasmic reticulum] + GTP [endoplasmic reticulum] + KLMA_10516_M8 [endoplasmic reticulum] => H+[endoplasmic reticulum] + GDP [endoplasmic reticulum] + phosphate [endoplasmic reticulum] + KLMA_10516_M8_COP_coated [endoplasmic reticulum]. KLMA_10516_M8_s_COPII_normal_ERGL1A_sec_Sec12p_Sar1p_Sec23p_Sec24p_Erv29p_Bet1p_Bos1p_complex Pre budding complex forming for soluble proteins, no gene assigned.
- KLMA_10516_M8_COP_coated [endoplasmic reticulum] => KLMA 10516 M8 COP coated [cytoplasm]. KLMA_10516_M8_COPII_common_ERGLA_Sec12p_Sar1p_Sec23p_Sec24p_Erv29p COPII formation, no gene assigned.
- H2O [cytoplasm] + GTP [cytoplasm] + KLMA 10516 M8 COP coated [cytoplasm] => H+ [cytoplasm] + phosphate [cytoplasm] + GDP [cytoplasm] + KLMA 10516 M8[Golgi] [Golgi]. KLMA_10516_M8_COPII_common_ERGLA_Ypt1p_Uso1p_bug1p_Bet3p_Bet5p_Trs20p_Trs23p_Trs31p_Trs33p COPII fusion, no gene assigned.
- 10 H2O[endoplasmic reticulum] + 10 ATP [endoplasmic reticulum] + KLMA_10516_M9 [endoplasmic reticulum] => 10 H+[endoplasmic reticulum] + 10 phosphate [endoplasmic reticulum] + 10 ADP [endoplasmic reticulum] + KLMA_10516_M9_misf [endoplasmic reticulum]. KLMA 10516 M9 ERAD misfold sec Kar2p complex, no gene assigned.
- 12 Glucose(3)Mannose(9)GlucoseNAc(2)-PP-dolichol [endoplasmic reticulum] + KLMA_10518_OG_M1 [endoplasmic reticulum] => 12 dolichyl phosphate[endoplasmic reticulum] + KLMA_10518_OG_M1_G3M9 [endoplasmic reticulum]. KLMA_10518_OG_M1_ERNG_NG_OSTC_complex ER N-glycosylation, no gene assigned.
- 12 H2O[endoplasmic reticulum] + KLMA_10518_OG_M1_G3M9 [endoplasmic reticulum] => 12 D-glucose[endoplasmic reticulum] + KLMA_10518_OG_M1_G2M9 [endoplasmic reticulum]. KLMA_10518_OG_M1_ERNG_FLI_NG_Cwh41p_complex ER Glycan trimming I, no gene assigned.
- 12 H2O[endoplasmic reticulum] + KLMA_10518_OG_M1_G2M9 [endoplasmic reticulum] => 12 D-glucose[endoplasmic reticulum] + KLMA_10518_OG_M1_G1M9 [endoplasmic reticulum]. KLMA_10518_OG_M1_ERNG_FLII_NG_Rot2p_complex ER Glycan trimming II, no gene assigned.
- 12 H2O[endoplasmic reticulum] + KLMA_10518_OG_M1_G1M9 [endoplasmic reticulum] => 12 D-glucose[endoplasmic reticulum] + KLMA_10518_OG_M1_M9 [endoplasmic reticulum]. KLMA_10518_OG_M1_ERNG_FLIII_NG_Rot2p_complex ER Glycan trimming III, no gene assigned.
- 12 H2O[endoplasmic reticulum] + KLMA_10518_OG_M1_M9 [endoplasmic reticulum] => 12 D-mannose [endoplasmic reticulum] + KLMA_10518_OG_M1_M8 [endoplasmic reticulum]. KLMA_10518_OG_M1_ERNG_FLIV_NG_Mns1p_complex ER demanosylation I, no gene assigned.
- H2O[endoplasmic reticulum] + GTP [endoplasmic reticulum] + KLMA_10518_OG_M1_M8 [endoplasmic reticulum] => H+[endoplasmic reticulum] + GDP [endoplasmic reticulum] + phosphate [endoplasmic reticulum] + KLMA_10518_OG_M1_M8_COP_coated [endoplasmic reticulum]. KLMA_10518_OG_M1_M8_s_COPII_normal_ERGL1A_sec_Sec12p_Sar1p_Sec23p_Sec24p_Erv29p_Bet1p_Bos1p_complex Pre budding complex forming for soluble proteins, no gene assigned.
- KLMA_10518_OG_M1_M8_COP_coated [endoplasmic reticulum] => KLMA 10518 OG M1 M8 COP coated [cytoplasm]. KLMA_10518_OG_M1_M8_COPII_common_ERGLA_Sec12p_Sar1p_Sec23p_Sec24p_Erv29p COPII formation, no gene assigned.
- H2O [cytoplasm] + GTP [cytoplasm] + KLMA 10518 OG M1 M8 COP coated [cytoplasm] => H+ [cytoplasm] + phosphate [cytoplasm] + GDP [cytoplasm] + KLMA 10518 OG M1 M8[Golgi] [Golgi]. KLMA_10518_OG_M1_M8_COPII_common_ERGLA_Ypt1p_Uso1p_bug1p_Bet3p_Bet5p_Trs20p_Trs23p_Trs31p_Trs33p COPII fusion, no gene assigned.
- 14 H2O[endoplasmic reticulum] + 14 ATP [endoplasmic reticulum] + KLMA_10518_OG_M1_M9 [endoplasmic reticulum] => 14 H+[endoplasmic reticulum] + 14 phosphate [endoplasmic reticulum] + 14 ADP [endoplasmic reticulum] + KLMA_10518_OG_M1_M9_misf [endoplasmic reticulum]. KLMA 10518 OG M1 M9 ERAD misfold sec Kar2p complex, no gene assigned.
- Glucose(3)Mannose(9)GlucoseNAc(2)-PP-dolichol [endoplasmic reticulum] + KLMA_10527_OG_M1 [endoplasmic reticulum] => dolichyl phosphate[endoplasmic reticulum] + KLMA_10527_OG_M1_G3M9 [endoplasmic reticulum]. KLMA_10527_OG_M1_ERNG_NG_OSTC_complex ER N-glycosylation, no gene assigned.
- H2O[endoplasmic reticulum] + KLMA_10527_OG_M1_G3M9 [endoplasmic reticulum] => D-glucose[endoplasmic reticulum] + KLMA_10527_OG_M1_G2M9 [endoplasmic reticulum]. KLMA_10527_OG_M1_ERNG_FLI_NG_Cwh41p_complex ER Glycan trimming I, no gene assigned.
- H2O[endoplasmic reticulum] + KLMA_10527_OG_M1_G2M9 [endoplasmic reticulum] => D-glucose[endoplasmic reticulum] + KLMA_10527_OG_M1_G1M9 [endoplasmic reticulum]. KLMA_10527_OG_M1_ERNG_FLII_NG_Rot2p_complex ER Glycan trimming II, no gene assigned.
- H2O[endoplasmic reticulum] + KLMA_10527_OG_M1_G1M9 [endoplasmic reticulum] => D-glucose[endoplasmic reticulum] + KLMA_10527_OG_M1_M9 [endoplasmic reticulum]. KLMA_10527_OG_M1_ERNG_FLIII_NG_Rot2p_complex ER Glycan trimming III, no gene assigned.
- H2O[endoplasmic reticulum] + KLMA_10527_OG_M1_M9 [endoplasmic reticulum] => D-mannose [endoplasmic reticulum] + KLMA_10527_OG_M1_M8 [endoplasmic reticulum]. KLMA_10527_OG_M1_ERNG_FLIV_NG_Mns1p_complex ER demanosylation I, no gene assigned.
- H2O[endoplasmic reticulum] + GTP [endoplasmic reticulum] + KLMA_10527_OG_M1_M8 [endoplasmic reticulum] => H+[endoplasmic reticulum] + GDP [endoplasmic reticulum] + phosphate [endoplasmic reticulum] + KLMA_10527_OG_M1_M8_COP_coated [endoplasmic reticulum]. KLMA_10527_OG_M1_M8_COPII_TransM_ERGL1B_sec_Sec12p_Sar1p_Sec23p_Sec24p_Bet1p_Bos1p_complex Pre budding complex forming for soluble proteins, no gene assigned.
- KLMA_10527_OG_M1_M8_COP_coated [endoplasmic reticulum] => KLMA 10527 OG M1 M8 COP coated [cytoplasm]. KLMA_10527_OG_M1_M8_COPII_common_ERGLA_Sec12p_Sar1p_Sec23p_Sec24p_Erv29p COPII formation, no gene assigned.
- H2O [cytoplasm] + GTP [cytoplasm] + KLMA 10527 OG M1 M8 COP coated [cytoplasm] => H+ [cytoplasm] + phosphate [cytoplasm] + GDP [cytoplasm] + KLMA 10527 OG M1 M8[Golgi] [Golgi]. KLMA_10527_OG_M1_M8_COPII_common_ERGLA_Ypt1p_Uso1p_bug1p_Bet3p_Bet5p_Trs20p_Trs23p_Trs31p_Trs33p COPII fusion, no gene assigned.
- 9 H2O[endoplasmic reticulum] + 9 ATP [endoplasmic reticulum] + KLMA_10527_OG_M1_M9 [endoplasmic reticulum] => 9 H+[endoplasmic reticulum] + 9 phosphate [endoplasmic reticulum] + 9 ADP [endoplasmic reticulum] + KLMA_10527_OG_M1_M9_misf [endoplasmic reticulum]. KLMA 10527 OG M1 M9 ERAD misfold sec Kar2p complex, no gene assigned.
- Glucose(3)Mannose(9)GlucoseNAc(2)-PP-dolichol [endoplasmic reticulum] + KLMA_10545 [endoplasmic reticulum] => dolichyl phosphate[endoplasmic reticulum] + KLMA_10545_G3M9 [endoplasmic reticulum]. KLMA_10545_ERNG_NG_OSTC_complex ER N-glycosylation, no gene assigned.
- H2O[endoplasmic reticulum] + KLMA_10545_G3M9 [endoplasmic reticulum] => D-glucose[endoplasmic reticulum] + KLMA_10545_G2M9 [endoplasmic reticulum]. KLMA_10545_ERNG_FLI_NG_Cwh41p_complex ER Glycan trimming I, no gene assigned.
- H2O[endoplasmic reticulum] + KLMA_10545_G2M9 [endoplasmic reticulum] => D-glucose[endoplasmic reticulum] + KLMA_10545_G1M9 [endoplasmic reticulum]. KLMA_10545_ERNG_FLII_NG_Rot2p_complex ER Glycan trimming II, no gene assigned.
- H2O[endoplasmic reticulum] + KLMA_10545_G1M9 [endoplasmic reticulum] => D-glucose[endoplasmic reticulum] + KLMA_10545_M9 [endoplasmic reticulum]. KLMA_10545_ERNG_FLIII_NG_Rot2p_complex ER Glycan trimming III, no gene assigned.
- H2O[endoplasmic reticulum] + KLMA_10545_M9 [endoplasmic reticulum] => D-mannose [endoplasmic reticulum] + KLMA_10545_M8 [endoplasmic reticulum]. KLMA_10545_ERNG_FLIV_NG_Mns1p_complex ER demanosylation I, no gene assigned.
- H2O[endoplasmic reticulum] + GTP [endoplasmic reticulum] + KLMA_10545_M8 [endoplasmic reticulum] => H+[endoplasmic reticulum] + GDP [endoplasmic reticulum] + phosphate [endoplasmic reticulum] + KLMA_10545_M8_COP_coated [endoplasmic reticulum]. KLMA_10545_M8_COPII_TransM_ERGL1B_sec_Sec12p_Sar1p_Sec23p_Sec24p_Bet1p_Bos1p_complex Pre budding complex forming for soluble proteins, no gene assigned.
- KLMA_10545_M8_COP_coated [endoplasmic reticulum] => KLMA 10545 M8 COP coated [cytoplasm]. KLMA_10545_M8_COPII_common_ERGLA_Sec12p_Sar1p_Sec23p_Sec24p_Erv29p COPII formation, no gene assigned.
- H2O [cytoplasm] + GTP [cytoplasm] + KLMA 10545 M8 COP coated [cytoplasm] => H+ [cytoplasm] + phosphate [cytoplasm] + GDP [cytoplasm] + KLMA 10545 M8[Golgi] [Golgi]. KLMA_10545_M8_COPII_common_ERGLA_Ypt1p_Uso1p_bug1p_Bet3p_Bet5p_Trs20p_Trs23p_Trs31p_Trs33p COPII fusion, no gene assigned.
- 14 H2O[endoplasmic reticulum] + 14 ATP [endoplasmic reticulum] + KLMA_10545_M9 [endoplasmic reticulum] => 14 H+[endoplasmic reticulum] + 14 phosphate [endoplasmic reticulum] + 14 ADP [endoplasmic reticulum] + KLMA_10545_M9_misf [endoplasmic reticulum]. KLMA 10545 M9 ERAD misfold sec Kar2p complex, no gene assigned.
- 2 Glucose(3)Mannose(9)GlucoseNAc(2)-PP-dolichol [endoplasmic reticulum] + KLMA_10546 [endoplasmic reticulum] => 2 dolichyl phosphate[endoplasmic reticulum] + KLMA_10546_G3M9 [endoplasmic reticulum]. KLMA_10546_ERNG_NG_OSTC_complex ER N-glycosylation, no gene assigned.
- 2 H2O[endoplasmic reticulum] + KLMA_10546_G3M9 [endoplasmic reticulum] => 2 D-glucose[endoplasmic reticulum] + KLMA_10546_G2M9 [endoplasmic reticulum]. KLMA_10546_ERNG_FLI_NG_Cwh41p_complex ER Glycan trimming I, no gene assigned.
- 2 H2O[endoplasmic reticulum] + KLMA_10546_G2M9 [endoplasmic reticulum] => 2 D-glucose[endoplasmic reticulum] + KLMA_10546_G1M9 [endoplasmic reticulum]. KLMA_10546_ERNG_FLII_NG_Rot2p_complex ER Glycan trimming II, no gene assigned.
- 2 H2O[endoplasmic reticulum] + KLMA_10546_G1M9 [endoplasmic reticulum] => 2 D-glucose[endoplasmic reticulum] + KLMA_10546_M9 [endoplasmic reticulum]. KLMA_10546_ERNG_FLIII_NG_Rot2p_complex ER Glycan trimming III, no gene assigned.
- 2 H2O[endoplasmic reticulum] + KLMA_10546_M9 [endoplasmic reticulum] => 2 D-mannose [endoplasmic reticulum] + KLMA_10546_M8 [endoplasmic reticulum]. KLMA_10546_ERNG_FLIV_NG_Mns1p_complex ER demanosylation I, no gene assigned.
- H2O[endoplasmic reticulum] + GTP [endoplasmic reticulum] + KLMA_10546_M8 [endoplasmic reticulum] => H+[endoplasmic reticulum] + GDP [endoplasmic reticulum] + phosphate [endoplasmic reticulum] + KLMA_10546_M8_COP_coated [endoplasmic reticulum]. KLMA_10546_M8_COPII_TransM_ERGL1B_sec_Sec12p_Sar1p_Sec23p_Sec24p_Bet1p_Bos1p_complex Pre budding complex forming for soluble proteins, no gene assigned.
- KLMA_10546_M8_COP_coated [endoplasmic reticulum] => KLMA 10546 M8 COP coated [cytoplasm]. KLMA_10546_M8_COPII_common_ERGLA_Sec12p_Sar1p_Sec23p_Sec24p_Erv29p COPII formation, no gene assigned.
- H2O [cytoplasm] + GTP [cytoplasm] + KLMA 10546 M8 COP coated [cytoplasm] => H+ [cytoplasm] + phosphate [cytoplasm] + GDP [cytoplasm] + KLMA 10546 M8[Golgi] [Golgi]. KLMA_10546_M8_COPII_common_ERGLA_Ypt1p_Uso1p_bug1p_Bet3p_Bet5p_Trs20p_Trs23p_Trs31p_Trs33p COPII fusion, no gene assigned.
- 14 H2O[endoplasmic reticulum] + 14 ATP [endoplasmic reticulum] + KLMA_10546_M9 [endoplasmic reticulum] => 14 H+[endoplasmic reticulum] + 14 phosphate [endoplasmic reticulum] + 14 ADP [endoplasmic reticulum] + KLMA_10546_M9_misf [endoplasmic reticulum]. KLMA 10546 M9 ERAD misfold sec Kar2p complex, no gene assigned.
- Glucose(3)Mannose(9)GlucoseNAc(2)-PP-dolichol [endoplasmic reticulum] + KLMA_10547_OG_M1 [endoplasmic reticulum] => dolichyl phosphate[endoplasmic reticulum] + KLMA_10547_OG_M1_G3M9 [endoplasmic reticulum]. KLMA_10547_OG_M1_ERNG_NG_OSTC_complex ER N-glycosylation, no gene assigned.
- H2O[endoplasmic reticulum] + KLMA_10547_OG_M1_G3M9 [endoplasmic reticulum] => D-glucose[endoplasmic reticulum] + KLMA_10547_OG_M1_G2M9 [endoplasmic reticulum]. KLMA_10547_OG_M1_ERNG_FLI_NG_Cwh41p_complex ER Glycan trimming I, no gene assigned.
- H2O[endoplasmic reticulum] + KLMA_10547_OG_M1_G2M9 [endoplasmic reticulum] => D-glucose[endoplasmic reticulum] + KLMA_10547_OG_M1_G1M9 [endoplasmic reticulum]. KLMA_10547_OG_M1_ERNG_FLII_NG_Rot2p_complex ER Glycan trimming II, no gene assigned.
- H2O[endoplasmic reticulum] + KLMA_10547_OG_M1_G1M9 [endoplasmic reticulum] => D-glucose[endoplasmic reticulum] + KLMA_10547_OG_M1_M9 [endoplasmic reticulum]. KLMA_10547_OG_M1_ERNG_FLIII_NG_Rot2p_complex ER Glycan trimming III, no gene assigned.
- H2O[endoplasmic reticulum] + KLMA_10547_OG_M1_M9 [endoplasmic reticulum] => D-mannose [endoplasmic reticulum] + KLMA_10547_OG_M1_M8 [endoplasmic reticulum]. KLMA_10547_OG_M1_ERNG_FLIV_NG_Mns1p_complex ER demanosylation I, no gene assigned.
- H2O[endoplasmic reticulum] + GTP [endoplasmic reticulum] + KLMA_10547_OG_M1_M8 [endoplasmic reticulum] => H+[endoplasmic reticulum] + GDP [endoplasmic reticulum] + phosphate [endoplasmic reticulum] + KLMA_10547_OG_M1_M8_COP_coated [endoplasmic reticulum]. KLMA_10547_OG_M1_M8_COPII_TransM_ERGL1B_sec_Sec12p_Sar1p_Sec23p_Sec24p_Bet1p_Bos1p_complex Pre budding complex forming for soluble proteins, no gene assigned.
- KLMA_10547_OG_M1_M8_COP_coated [endoplasmic reticulum] => KLMA 10547 OG M1 M8 COP coated [cytoplasm]. KLMA_10547_OG_M1_M8_COPII_common_ERGLA_Sec12p_Sar1p_Sec23p_Sec24p_Erv29p COPII formation, no gene assigned.
- H2O [cytoplasm] + GTP [cytoplasm] + KLMA 10547 OG M1 M8 COP coated [cytoplasm] => H+ [cytoplasm] + phosphate [cytoplasm] + GDP [cytoplasm] + KLMA 10547 OG M1 M8[Golgi] [Golgi]. KLMA_10547_OG_M1_M8_COPII_common_ERGLA_Ypt1p_Uso1p_bug1p_Bet3p_Bet5p_Trs20p_Trs23p_Trs31p_Trs33p COPII fusion, no gene assigned.
- 14 H2O[endoplasmic reticulum] + 14 ATP [endoplasmic reticulum] + KLMA_10547_OG_M1_M9 [endoplasmic reticulum] => 14 H+[endoplasmic reticulum] + 14 phosphate [endoplasmic reticulum] + 14 ADP [endoplasmic reticulum] + KLMA_10547_OG_M1_M9_misf [endoplasmic reticulum]. KLMA 10547 OG M1 M9 ERAD misfold sec Kar2p complex, no gene assigned.
- 5 Glucose(3)Mannose(9)GlucoseNAc(2)-PP-dolichol [endoplasmic reticulum] + KLMA_10559_OG_M1 [endoplasmic reticulum] => 5 dolichyl phosphate[endoplasmic reticulum] + KLMA_10559_OG_M1_G3M9 [endoplasmic reticulum]. KLMA_10559_OG_M1_ERNG_NG_OSTC_complex ER N-glycosylation, no gene assigned.
- 5 H2O[endoplasmic reticulum] + KLMA_10559_OG_M1_G3M9 [endoplasmic reticulum] => 5 D-glucose[endoplasmic reticulum] + KLMA_10559_OG_M1_G2M9 [endoplasmic reticulum]. KLMA_10559_OG_M1_ERNG_FLI_NG_Cwh41p_complex ER Glycan trimming I, no gene assigned.
- 5 H2O[endoplasmic reticulum] + KLMA_10559_OG_M1_G2M9 [endoplasmic reticulum] => 5 D-glucose[endoplasmic reticulum] + KLMA_10559_OG_M1_G1M9 [endoplasmic reticulum]. KLMA_10559_OG_M1_ERNG_FLII_NG_Rot2p_complex ER Glycan trimming II, no gene assigned.
- 5 H2O[endoplasmic reticulum] + KLMA_10559_OG_M1_G1M9 [endoplasmic reticulum] => 5 D-glucose[endoplasmic reticulum] + KLMA_10559_OG_M1_M9 [endoplasmic reticulum]. KLMA_10559_OG_M1_ERNG_FLIII_NG_Rot2p_complex ER Glycan trimming III, no gene assigned.
- 5 H2O[endoplasmic reticulum] + KLMA_10559_OG_M1_M9 [endoplasmic reticulum] => 5 D-mannose [endoplasmic reticulum] + KLMA_10559_OG_M1_M8 [endoplasmic reticulum]. KLMA_10559_OG_M1_ERNG_FLIV_NG_Mns1p_complex ER demanosylation I, no gene assigned.
- H2O[endoplasmic reticulum] + GTP [endoplasmic reticulum] + KLMA_10559_OG_M1_M8 [endoplasmic reticulum] => H+[endoplasmic reticulum] + GDP [endoplasmic reticulum] + phosphate [endoplasmic reticulum] + KLMA_10559_OG_M1_M8_COP_coated [endoplasmic reticulum]. KLMA_10559_OG_M1_M8_COPII_TransM_ERGL1B_sec_Sec12p_Sar1p_Sec23p_Sec24p_Bet1p_Bos1p_complex Pre budding complex forming for soluble proteins, no gene assigned.
- KLMA_10559_OG_M1_M8_COP_coated [endoplasmic reticulum] => KLMA 10559 OG M1 M8 COP coated [cytoplasm]. KLMA_10559_OG_M1_M8_COPII_common_ERGLA_Sec12p_Sar1p_Sec23p_Sec24p_Erv29p COPII formation, no gene assigned.
- H2O [cytoplasm] + GTP [cytoplasm] + KLMA 10559 OG M1 M8 COP coated [cytoplasm] => H+ [cytoplasm] + phosphate [cytoplasm] + GDP [cytoplasm] + KLMA 10559 OG M1 M8[Golgi] [Golgi]. KLMA_10559_OG_M1_M8_COPII_common_ERGLA_Ypt1p_Uso1p_bug1p_Bet3p_Bet5p_Trs20p_Trs23p_Trs31p_Trs33p COPII fusion, no gene assigned.
- 16 H2O[endoplasmic reticulum] + 16 ATP [endoplasmic reticulum] + KLMA_10559_OG_M1_M9 [endoplasmic reticulum] => 16 H+[endoplasmic reticulum] + 16 phosphate [endoplasmic reticulum] + 16 ADP [endoplasmic reticulum] + KLMA_10559_OG_M1_M9_misf [endoplasmic reticulum]. KLMA 10559 OG M1 M9 ERAD misfold sec Kar2p complex, no gene assigned.
- 3 Glucose(3)Mannose(9)GlucoseNAc(2)-PP-dolichol [endoplasmic reticulum] + KLMA_10599_OG_M1 [endoplasmic reticulum] => 3 dolichyl phosphate[endoplasmic reticulum] + KLMA_10599_OG_M1_G3M9 [endoplasmic reticulum]. KLMA_10599_OG_M1_ERNG_NG_OSTC_complex ER N-glycosylation, no gene assigned.
- 3 H2O[endoplasmic reticulum] + KLMA_10599_OG_M1_G3M9 [endoplasmic reticulum] => 3 D-glucose[endoplasmic reticulum] + KLMA_10599_OG_M1_G2M9 [endoplasmic reticulum]. KLMA_10599_OG_M1_ERNG_FLI_NG_Cwh41p_complex ER Glycan trimming I, no gene assigned.
- 3 H2O[endoplasmic reticulum] + KLMA_10599_OG_M1_G2M9 [endoplasmic reticulum] => 3 D-glucose[endoplasmic reticulum] + KLMA_10599_OG_M1_G1M9 [endoplasmic reticulum]. KLMA_10599_OG_M1_ERNG_FLII_NG_Rot2p_complex ER Glycan trimming II, no gene assigned.
- 3 H2O[endoplasmic reticulum] + KLMA_10599_OG_M1_G1M9 [endoplasmic reticulum] => 3 D-glucose[endoplasmic reticulum] + KLMA_10599_OG_M1_M9 [endoplasmic reticulum]. KLMA_10599_OG_M1_ERNG_FLIII_NG_Rot2p_complex ER Glycan trimming III, no gene assigned.
- 3 H2O[endoplasmic reticulum] + KLMA_10599_OG_M1_M9 [endoplasmic reticulum] => 3 D-mannose [endoplasmic reticulum] + KLMA_10599_OG_M1_M8 [endoplasmic reticulum]. KLMA_10599_OG_M1_ERNG_FLIV_NG_Mns1p_complex ER demanosylation I, no gene assigned.
- H2O[endoplasmic reticulum] + GTP [endoplasmic reticulum] + KLMA_10599_OG_M1_M8 [endoplasmic reticulum] => H+[endoplasmic reticulum] + GDP [endoplasmic reticulum] + phosphate [endoplasmic reticulum] + KLMA_10599_OG_M1_M8_COP_coated [endoplasmic reticulum]. KLMA_10599_OG_M1_M8_COPII_TransM_ERGL1B_sec_Sec12p_Sar1p_Sec23p_Sec24p_Bet1p_Bos1p_complex Pre budding complex forming for soluble proteins, no gene assigned.
- KLMA_10599_OG_M1_M8_COP_coated [endoplasmic reticulum] => KLMA 10599 OG M1 M8 COP coated [cytoplasm]. KLMA_10599_OG_M1_M8_COPII_common_ERGLA_Sec12p_Sar1p_Sec23p_Sec24p_Erv29p COPII formation, no gene assigned.
- H2O [cytoplasm] + GTP [cytoplasm] + KLMA 10599 OG M1 M8 COP coated [cytoplasm] => H+ [cytoplasm] + phosphate [cytoplasm] + GDP [cytoplasm] + KLMA 10599 OG M1 M8[Golgi] [Golgi]. KLMA_10599_OG_M1_M8_COPII_common_ERGLA_Ypt1p_Uso1p_bug1p_Bet3p_Bet5p_Trs20p_Trs23p_Trs31p_Trs33p COPII fusion, no gene assigned.
- 14 H2O[endoplasmic reticulum] + 14 ATP [endoplasmic reticulum] + KLMA_10599_OG_M1_M9 [endoplasmic reticulum] => 14 H+[endoplasmic reticulum] + 14 phosphate [endoplasmic reticulum] + 14 ADP [endoplasmic reticulum] + KLMA_10599_OG_M1_M9_misf [endoplasmic reticulum]. KLMA 10599 OG M1 M9 ERAD misfold sec Kar2p complex, no gene assigned.
- 3 Glucose(3)Mannose(9)GlucoseNAc(2)-PP-dolichol [endoplasmic reticulum] + KLMA_10635 [endoplasmic reticulum] => 3 dolichyl phosphate[endoplasmic reticulum] + KLMA_10635_G3M9 [endoplasmic reticulum]. KLMA_10635_ERNG_NG_OSTC_complex ER N-glycosylation, no gene assigned.
- 3 H2O[endoplasmic reticulum] + KLMA_10635_G3M9 [endoplasmic reticulum] => 3 D-glucose[endoplasmic reticulum] + KLMA_10635_G2M9 [endoplasmic reticulum]. KLMA_10635_ERNG_FLI_NG_Cwh41p_complex ER Glycan trimming I, no gene assigned.
- 3 H2O[endoplasmic reticulum] + KLMA_10635_G2M9 [endoplasmic reticulum] => 3 D-glucose[endoplasmic reticulum] + KLMA_10635_G1M9 [endoplasmic reticulum]. KLMA_10635_ERNG_FLII_NG_Rot2p_complex ER Glycan trimming II, no gene assigned.
- 3 H2O[endoplasmic reticulum] + KLMA_10635_G1M9 [endoplasmic reticulum] => 3 D-glucose[endoplasmic reticulum] + KLMA_10635_M9 [endoplasmic reticulum]. KLMA_10635_ERNG_FLIII_NG_Rot2p_complex ER Glycan trimming III, no gene assigned.
- 3 H2O[endoplasmic reticulum] + KLMA_10635_M9 [endoplasmic reticulum] => 3 D-mannose [endoplasmic reticulum] + KLMA_10635_M8 [endoplasmic reticulum]. KLMA_10635_ERNG_FLIV_NG_Mns1p_complex ER demanosylation I, no gene assigned.
- H2O[endoplasmic reticulum] + GTP [endoplasmic reticulum] + KLMA_10635_M8 [endoplasmic reticulum] => H+[endoplasmic reticulum] + GDP [endoplasmic reticulum] + phosphate [endoplasmic reticulum] + KLMA_10635_M8_COP_coated [endoplasmic reticulum]. KLMA_10635_M8_COPII_TransM_ERGL1B_sec_Sec12p_Sar1p_Sec23p_Sec24p_Bet1p_Bos1p_complex Pre budding complex forming for soluble proteins, no gene assigned.
- KLMA_10635_M8_COP_coated [endoplasmic reticulum] => KLMA 10635 M8 COP coated [cytoplasm]. KLMA_10635_M8_COPII_common_ERGLA_Sec12p_Sar1p_Sec23p_Sec24p_Erv29p COPII formation, no gene assigned.
- H2O [cytoplasm] + GTP [cytoplasm] + KLMA 10635 M8 COP coated [cytoplasm] => H+ [cytoplasm] + phosphate [cytoplasm] + GDP [cytoplasm] + KLMA 10635 M8[Golgi] [Golgi]. KLMA_10635_M8_COPII_common_ERGLA_Ypt1p_Uso1p_bug1p_Bet3p_Bet5p_Trs20p_Trs23p_Trs31p_Trs33p COPII fusion, no gene assigned.
- 14 H2O[endoplasmic reticulum] + 14 ATP [endoplasmic reticulum] + KLMA_10635_M9 [endoplasmic reticulum] => 14 H+[endoplasmic reticulum] + 14 phosphate [endoplasmic reticulum] + 14 ADP [endoplasmic reticulum] + KLMA_10635_M9_misf [endoplasmic reticulum]. KLMA 10635 M9 ERAD misfold sec Kar2p complex, no gene assigned.
- 6 Glucose(3)Mannose(9)GlucoseNAc(2)-PP-dolichol [endoplasmic reticulum] + KLMA_10649 [endoplasmic reticulum] => 6 dolichyl phosphate[endoplasmic reticulum] + KLMA_10649_G3M9 [endoplasmic reticulum]. KLMA_10649_ERNG_NG_OSTC_complex ER N-glycosylation, no gene assigned.
- 6 H2O[endoplasmic reticulum] + KLMA_10649_G3M9 [endoplasmic reticulum] => 6 D-glucose[endoplasmic reticulum] + KLMA_10649_G2M9 [endoplasmic reticulum]. KLMA_10649_ERNG_FLI_NG_Cwh41p_complex ER Glycan trimming I, no gene assigned.
- 6 H2O[endoplasmic reticulum] + KLMA_10649_G2M9 [endoplasmic reticulum] => 6 D-glucose[endoplasmic reticulum] + KLMA_10649_G1M9 [endoplasmic reticulum]. KLMA_10649_ERNG_FLII_NG_Rot2p_complex ER Glycan trimming II, no gene assigned.
- 6 H2O[endoplasmic reticulum] + KLMA_10649_G1M9 [endoplasmic reticulum] => 6 D-glucose[endoplasmic reticulum] + KLMA_10649_M9 [endoplasmic reticulum]. KLMA_10649_ERNG_FLIII_NG_Rot2p_complex ER Glycan trimming III, no gene assigned.
- 6 H2O[endoplasmic reticulum] + KLMA_10649_M9 [endoplasmic reticulum] => 6 D-mannose [endoplasmic reticulum] + KLMA_10649_M8 [endoplasmic reticulum]. KLMA_10649_ERNG_FLIV_NG_Mns1p_complex ER demanosylation I, no gene assigned.
- H2O[endoplasmic reticulum] + GTP [endoplasmic reticulum] + KLMA_10649_M8 [endoplasmic reticulum] => H+[endoplasmic reticulum] + GDP [endoplasmic reticulum] + phosphate [endoplasmic reticulum] + KLMA_10649_M8_COP_coated [endoplasmic reticulum]. KLMA_10649_M8_COPII_TransM_ERGL1B_sec_Sec12p_Sar1p_Sec23p_Sec24p_Bet1p_Bos1p_complex Pre budding complex forming for soluble proteins, no gene assigned.
- KLMA_10649_M8_COP_coated [endoplasmic reticulum] => KLMA 10649 M8 COP coated [cytoplasm]. KLMA_10649_M8_COPII_common_ERGLA_Sec12p_Sar1p_Sec23p_Sec24p_Erv29p COPII formation, no gene assigned.
- H2O [cytoplasm] + GTP [cytoplasm] + KLMA 10649 M8 COP coated [cytoplasm] => H+ [cytoplasm] + phosphate [cytoplasm] + GDP [cytoplasm] + KLMA 10649 M8[Golgi] [Golgi]. KLMA_10649_M8_COPII_common_ERGLA_Ypt1p_Uso1p_bug1p_Bet3p_Bet5p_Trs20p_Trs23p_Trs31p_Trs33p COPII fusion, no gene assigned.
- 14 H2O[endoplasmic reticulum] + 14 ATP [endoplasmic reticulum] + KLMA_10649_M9 [endoplasmic reticulum] => 14 H+[endoplasmic reticulum] + 14 phosphate [endoplasmic reticulum] + 14 ADP [endoplasmic reticulum] + KLMA_10649_M9_misf [endoplasmic reticulum]. KLMA 10649 M9 ERAD misfold sec Kar2p complex, no gene assigned.
- 9 Glucose(3)Mannose(9)GlucoseNAc(2)-PP-dolichol [endoplasmic reticulum] + KLMA_10656 [endoplasmic reticulum] => 9 dolichyl phosphate[endoplasmic reticulum] + KLMA_10656_G3M9 [endoplasmic reticulum]. KLMA_10656_ERNG_NG_OSTC_complex ER N-glycosylation, no gene assigned.
- 9 H2O[endoplasmic reticulum] + KLMA_10656_G3M9 [endoplasmic reticulum] => 9 D-glucose[endoplasmic reticulum] + KLMA_10656_G2M9 [endoplasmic reticulum]. KLMA_10656_ERNG_FLI_NG_Cwh41p_complex ER Glycan trimming I, no gene assigned.
- 9 H2O[endoplasmic reticulum] + KLMA_10656_G2M9 [endoplasmic reticulum] => 9 D-glucose[endoplasmic reticulum] + KLMA_10656_G1M9 [endoplasmic reticulum]. KLMA_10656_ERNG_FLII_NG_Rot2p_complex ER Glycan trimming II, no gene assigned.
- 9 H2O[endoplasmic reticulum] + KLMA_10656_G1M9 [endoplasmic reticulum] => 9 D-glucose[endoplasmic reticulum] + KLMA_10656_M9 [endoplasmic reticulum]. KLMA_10656_ERNG_FLIII_NG_Rot2p_complex ER Glycan trimming III, no gene assigned.
- 9 H2O[endoplasmic reticulum] + KLMA_10656_M9 [endoplasmic reticulum] => 9 D-mannose [endoplasmic reticulum] + KLMA_10656_M8 [endoplasmic reticulum]. KLMA_10656_ERNG_FLIV_NG_Mns1p_complex ER demanosylation I, no gene assigned.
- H2O[endoplasmic reticulum] + GTP [endoplasmic reticulum] + KLMA_10656_M8 [endoplasmic reticulum] => H+[endoplasmic reticulum] + GDP [endoplasmic reticulum] + phosphate [endoplasmic reticulum] + KLMA_10656_M8_COP_coated [endoplasmic reticulum]. KLMA_10656_M8_COPII_TransM_ERGL1B_sec_Sec12p_Sar1p_Sec23p_Sec24p_Bet1p_Bos1p_complex Pre budding complex forming for soluble proteins, no gene assigned.
- KLMA_10656_M8_COP_coated [endoplasmic reticulum] => KLMA 10656 M8 COP coated [cytoplasm]. KLMA_10656_M8_COPII_common_ERGLA_Sec12p_Sar1p_Sec23p_Sec24p_Erv29p COPII formation, no gene assigned.
- H2O [cytoplasm] + GTP [cytoplasm] + KLMA 10656 M8 COP coated [cytoplasm] => H+ [cytoplasm] + phosphate [cytoplasm] + GDP [cytoplasm] + KLMA 10656 M8[Golgi] [Golgi]. KLMA_10656_M8_COPII_common_ERGLA_Ypt1p_Uso1p_bug1p_Bet3p_Bet5p_Trs20p_Trs23p_Trs31p_Trs33p COPII fusion, no gene assigned.
- 29 H2O[endoplasmic reticulum] + 29 ATP [endoplasmic reticulum] + KLMA_10656_M9 [endoplasmic reticulum] => 29 H+[endoplasmic reticulum] + 29 phosphate [endoplasmic reticulum] + 29 ADP [endoplasmic reticulum] + KLMA_10656_M9_misf [endoplasmic reticulum]. KLMA 10656 M9 ERAD misfold sec Kar2p complex, no gene assigned.
- Glucose(3)Mannose(9)GlucoseNAc(2)-PP-dolichol [endoplasmic reticulum] + KLMA_10658_OG_M1 [endoplasmic reticulum] => dolichyl phosphate[endoplasmic reticulum] + KLMA_10658_OG_M1_G3M9 [endoplasmic reticulum]. KLMA_10658_OG_M1_ERNG_NG_OSTC_complex ER N-glycosylation, no gene assigned.
- H2O[endoplasmic reticulum] + KLMA_10658_OG_M1_G3M9 [endoplasmic reticulum] => D-glucose[endoplasmic reticulum] + KLMA_10658_OG_M1_G2M9 [endoplasmic reticulum]. KLMA_10658_OG_M1_ERNG_FLI_NG_Cwh41p_complex ER Glycan trimming I, no gene assigned.
- H2O[endoplasmic reticulum] + KLMA_10658_OG_M1_G2M9 [endoplasmic reticulum] => D-glucose[endoplasmic reticulum] + KLMA_10658_OG_M1_G1M9 [endoplasmic reticulum]. KLMA_10658_OG_M1_ERNG_FLII_NG_Rot2p_complex ER Glycan trimming II, no gene assigned.
- H2O[endoplasmic reticulum] + KLMA_10658_OG_M1_G1M9 [endoplasmic reticulum] => D-glucose[endoplasmic reticulum] + KLMA_10658_OG_M1_M9 [endoplasmic reticulum]. KLMA_10658_OG_M1_ERNG_FLIII_NG_Rot2p_complex ER Glycan trimming III, no gene assigned.
- H2O[endoplasmic reticulum] + KLMA_10658_OG_M1_M9 [endoplasmic reticulum] => D-mannose [endoplasmic reticulum] + KLMA_10658_OG_M1_M8 [endoplasmic reticulum]. KLMA_10658_OG_M1_ERNG_FLIV_NG_Mns1p_complex ER demanosylation I, no gene assigned.
- H2O[endoplasmic reticulum] + GTP [endoplasmic reticulum] + KLMA_10658_OG_M1_M8 [endoplasmic reticulum] => H+[endoplasmic reticulum] + GDP [endoplasmic reticulum] + phosphate [endoplasmic reticulum] + KLMA_10658_OG_M1_M8_COP_coated [endoplasmic reticulum]. KLMA_10658_OG_M1_M8_COPII_TransM_ERGL1B_sec_Sec12p_Sar1p_Sec23p_Sec24p_Bet1p_Bos1p_complex Pre budding complex forming for soluble proteins, no gene assigned.